thiamine salvage IV (yeast) in an organism or community that the file does not name
Subsystem of GCA_030284685.1 (dienerlab/2026_strain_course), a genome-scale metabolic model of an organism or community that the file does not name. It holds 6 reactions and 4 genes.

1. ATP:4-amino-5-hydroxymethyl-2-methylpyrimidine 5-phosphotransferase (rxn02484_c0), EC 2.7.1.49
   ATP + Toxopyrimidine -> H+ + ADP + 4-Amino-5-phosphomethyl-2-methylpyrimidine  (cytosol)
   Genes: JASUZV010000001_1_177

2. ATP:4-amino-2-methyl-5-phosphomethylpyrimidine phosphotransferase (rxn03108_c0), EC 2.7.4.7
   H+ + ATP + 4-Amino-5-phosphomethyl-2-methylpyrimidine <-> ADP + 4-Amino-2-methyl-5-diphosphomethylpyrimidine  (cytosol)
   Genes: JASUZV010000001_1_177

3. 2-methyl-4-amino-5-hydroxymethylpyrimidine-diphosphate:4-methyl-5-(2-phosphoethyl)-thiazole 2-methyl-4-aminopyridine-5-methenyltransferase (rxn02305_c0), EC 2.5.1.3
   4-Methyl-5--2-phosphoethyl-thiazole + 4-Amino-2-methyl-5-diphosphomethylpyrimidine -> PPi + Thiamine phosphate  (cytosol)
   Genes: JASUZV010000001_1_176

4. thiamin monophosphate phosphohydrolase (rxn01539_c0), EC 3.1.3.100
   H2O + Thiamine phosphate -> Phosphate + Thiamin  (cytosol)
   Genes: JASUZV010000004_1_167

5. thiamine-phosphate diphosphorylase (rxn23042_c0), EC 2.5.1.3
   H+ + 4-Amino-2-methyl-5-diphosphomethylpyrimidine + 2-(2-Carboxy-4-methylthiazol-5-yl)ethyl phosphate -> PPi + CO2 + Thiamine phosphate  (cytosol)
   Genes: JASUZV010000001_1_176

6. ATP:4-methyl-5-(2-hydroxyethyl)-thiazole 2-phosphotransferase (rxn03075_c0), EC 2.7.1.50
   ATP + 4-Methyl-5--2-hydroxyethyl-thiazole -> H+ + ADP + 4-Methyl-5--2-phosphoethyl-thiazole  (cytosol)
   Genes: JASUZV010000001_1_175